One subsystem of Nogales2008 - Genome-scale metabolic network of Pseudomonas putida (iJN746) (ankueken/concordant_complexes), a genome-scale metabolic model of Pseudomonas putida KT2440: 3 reactions and 3 genes.
The model file names no subsystems; reactions are grouped by the subsystem or pathway that their identifiers have in BiGG, VMH, KEGG or MetaCyc, so a group may be only a fragment of its pathway.

- Dihydroneopterin → 2-Amino-4-hydroxy-6-hydroxymethyl-7,8-dihydropteridine + Glycolaldehyde + H+ in the cytosol. dihydroneopterin aldolase, encoded by PP_0392.
- 2-Amino-4-hydroxy-6-hydroxymethyl-7,8-dihydropteridine + 4-Aminobenzoate → Dihydropteroate + H2O in the cytosol. dihydropteroate synthase, encoded by PP_4717.
- chorismate + Ammonium → 4-amino-4-deoxychorismate + H2O in the cytosol. pabb (EC 2.6.1.85), encoded by PP_2329.

Subsystem: Folate biosynthesis